One subsystem of 1263756.3 (emmamglass/Bacterial_Pathogens_GENRE_Database), a genome-scale metabolic model of Mycoplasmoides pneumoniae 54089: 6 reactions and 5 genes.
The model file names no subsystems; reactions are grouped by the subsystem or pathway that their identifiers have in BiGG, VMH, KEGG or MetaCyc, so a group may be only a fragment of its pathway.
The model names genes by KEGG entries, such as dex:HWD60_13890. These are probably homologs, not this organism's own genes.

1. 2,3-Dehydroadipyl-Coa Hydratase, EC 4.2.1.17
   (3S)-3-Hydroxyadipyl-CoA <-> 5-Carboxy-2-pentenoyl-CoA + H2O  (cytosol)
   Genes: dex:HWD60_13890

2. Phenylalanine Transaminase, EC 2.6.1.1, 2.6.1.5, 2.6.1.57
   Phenylpyruvate + L-Glutamate <-> 2-Oxoglutarate + L-Phenylalanine  (cytosol)
   Genes: mdv:C5Q96_00430

3. 2-hydroxy-6-ketononotrienedioate hydrolase, EC 3.7.1.-, 3.7.1.14
   2-Hydroxy-6-ketononatrienedioate + H2O -> Oxopent-4-enoate + H+ + Fumarate  (cytosol)
   Genes: ise:JBKA6_1391

4. 2-Hydroxy-6-Oxonona-2,4-Diene-1,9-Dioate Succinylhydrolase, EC 3.7.1.-, 3.7.1.14
   2-Hydroxy-6-oxonona-2,4-diene-1,9-dioate + H2O -> Succinate + H+ + Oxopent-4-enoate  (cytosol)
   Genes: ise:JBKA6_1391

5. 2-phenylacetamide amidohydrolase, EC 3.5.1.4
   2-Phenylacetamide + H2O + H+ <-> NH3 + PACT  (cytosol)
   Genes: lagg:B0E33_10030

6. Phenylacetate-Coa Ligase, EC 6.2.1.30
   PACT + ATP + CoA -> Phenylacetyl-CoA + PPi + AMP + 2 H+  (cytosol)
   Genes: dba:Dbac_1405

Genes: dex:HWD60_13890, mdv:C5Q96_00430, ise:JBKA6_1391, dba:Dbac_1405, lagg:B0E33_10030

Subsystem: Phenylalanine metabolism